One subsystem of metacyc_16_0_correct_with_REVERSE (sthiele/pyasp), a genome-scale metabolic model of an organism or community that the file does not name: 10 reactions.
The model file names no subsystems; reactions are grouped by the subsystem or pathway that their identifiers have in BiGG, VMH, KEGG or MetaCyc, so a group may be only a fragment of its pathway.

1. (+)-cis-Isopulegone isomerase
   H+: H + (+)-cis-isopulegone: C10H16O + NADP+: C21H25N7O17P3 -> (+)-pulegone: C10H16O + NADPH: C21H26N7O17P3  (CCO-CYTOSOL)

2. (+)-Pulegone reductase
   (+)-pulegone: C10H16O + NADPH: C21H26N7O17P3 + H+: H -> (-)-menthone: C10H18O + NADP+: C21H25N7O17P3  (CCO-CYTOSOL)

3. (+)-neomenthol:NADP+ oxidoreductase
   H+: H + NADPH: C21H26N7O17P3 + (-)-menthone: C10H18O -> NADP+: C21H25N7O17P3 + (+)-neomenthol: C10H20O  (CCO-CYTOSOL)

4. (-)-menthol:NADP+ oxidoreductase
   H+: H + (-)-menthone: C10H18O + NADPH: C21H26N7O17P3 -> NADP+: C21H25N7O17P3 + (-)-menthol: C10H20O  (CCO-CYTOSOL)

5. (+)-Pulegone reductase
   (+)-pulegone: C10H16O + NADPH: C21H26N7O17P3 + H+: H -> (+)-isomenthone: C10H18O + NADP+: C21H25N7O17P3  (CCO-CYTOSOL)

6. RXN-5165
   H+: H + (+)-isomenthone: C10H18O + NADPH: C21H26N7O17P3 -> (+)-isomenthol: C10H20O + NADP+: C21H25N7O17P3  (CCO-CYTOSOL)

7. RXN-5166
   H+: H + (+)-isomenthone: C10H18O + NADPH: C21H26N7O17P3 -> (+)-neoisomenthol: C10H20O + NADP+: C21H25N7O17P3  (CCO-CYTOSOL)

8. (-)-limonene,NADPH:oxygen oxidoreductase (3-hydroxylating)
   (-)-(4S)-limonene: C10H16 + NADPH: C21H26N7O17P3 + H+: H + oxygen: O2 -> (-)-trans-isopiperitenol: C10H16O + NADP+: C21H25N7O17P3 + H2O: H2O  (CCO-CYTOSOL)

9. (-)-trans-isopiperitenol:NAD+ oxidoreductase
   NAD+: C21H26N7O14P2 + (-)-trans-isopiperitenol: C10H16O -> H+: H + NADH: C21H27N7O14P2 + (-)-isopiperitenone: C10H14O  (CCO-CYTOSOL)

10. (+)-cis-isopulegone:NADP+ oxidoreductase
   (-)-isopiperitenone: C10H14O + NADPH: C21H26N7O17P3 + H+: H -> (+)-cis-isopulegone: C10H16O + NADP+: C21H25N7O17P3  (CCO-CYTOSOL)

Subsystem: menthol biosynthesis